Pathway: Metabolic pathways - Escherichia coli O55:H7 CB9615 (EPEC) (part 7 of 10)
KEGG pathway eok01100
Organism: Escherichia coli O55:H7 CB9615 (EPEC) (Prokaryotes > Bacteria > Enterobacteria > Escherichia)
The steps and any description are KEGG's general ones. This genome's genes are matched to them by orthology.

[Further reactions]
3-Oxostearoyl-[acp] <=> (3R)-3-Hydroxyoctadecanoyl-[acyl-carrier protein]. 3-Oxostearoyl-[acp] + NADPH + H+ <=> (3R)-3-Hydroxyoctadecanoyl-[acyl-carrier protein] + NADP+ (R07763, EC 1.1.1.100). Catalysed by 3-oxoacyl-[acyl-carrier protein] reductase: fabG, G2583_4194.
(3R)-3-Hydroxyoctadecanoyl-[acyl-carrier protein] <=> (2E)-Octadecenoyl-[acp]. (3R)-3-Hydroxyoctadecanoyl-[acyl-carrier protein] <=> (2E)-Octadecenoyl-[acp] + H2O (R07764, EC 2.3.1.-, 4.2.1.-). Catalysed by 3-hydroxyacyl-[acyl-carrier-protein] dehydratase: fabZ.
(2E)-Octadecenoyl-[acp] <=> Octadecanoyl-[acyl-carrier protein]. (2E)-Octadecenoyl-[acp] + NADH + H+ <=> Octadecanoyl-[acyl-carrier protein] + NAD+ (R07765, EC 1.3.1.9). Catalysed by enoyl-[acyl-carrier protein] reductase I: fabI.
Retinol <=> Retinal. Retinol + NAD+ <=> Retinal + NADH + H+ (R02124, EC 1.1.1.1). Catalysed by S-(hydroxymethyl)glutathione dehydrogenase / alcohol dehydrogenase: frmA (G2583_0469); alcohol dehydrogenase, propanol-preferring: adhP (G2583_1841).
CoA <=> Acyl-carrier protein. CoA + Apo-[acyl-carrier protein] <=> Adenosine 3',5'-bisphosphate + Acyl-carrier protein (R01625, EC 2.7.8.7, 2.7.8.-). Catalysed by holo-[acyl-carrier protein] synthase: G2583_1275, acpS (G2583_3144); enterobactin synthetase component D / holo-[acyl-carrier protein] synthase: entD (G2583_0745); 4'-phosphopantetheinyl transferase: acpT (G2583_4196).
Acyl-carrier protein <=> Pantetheine 4'-phosphate. Acyl-carrier protein + H2O <=> Pantetheine 4'-phosphate + Apo-[acyl-carrier protein] (R01623, EC 3.1.4.14). Catalysed by acyl carrier protein phosphodiesterase: acpH (G2583_0513).
Pantetheine 4'-phosphate <=> Dephospho-CoA. Dephospho-CoA + H2O <=> Pantetheine 4'-phosphate + AMP (R03036, EC 3.6.1.9). Catalysed by nucleoside triphosphate diphosphatase: mazG (G2583_3433).
Acetoacetyl-CoA <=> Acetoacetate. Acetoacetyl-CoA + Acetate <=> Acetoacetate + Acetyl-CoA (R01359, EC 2.8.3.8). Catalysed by acetate CoA-transferase: ydiF (G2583_2091).
(S)-3-Hydroxybutanoyl-CoA <=> (R)-3-Hydroxybutanoyl-CoA (R03276, EC 5.1.2.3). Catalysed by 3-hydroxyacyl-CoA dehydrogenase / enoyl-CoA hydratase / 3-hydroxybutyryl-CoA epimerase: fadJ; 3-hydroxyacyl-CoA dehydrogenase / enoyl-CoA hydratase / 3-hydroxybutyryl-CoA epimerase / enoyl-CoA isomerase: fadB.
3-Oxopropanoate <=> beta-Alanine. beta-Alanine + 2-Oxoglutarate <=> 3-Oxopropanoate + L-Glutamate (R00908, EC 2.6.1.19). Catalysed by 4-aminobutyrate aminotransferase: puuE; 4-aminobutyrate aminotransferase / (S)-3-amino-2-methylpropionate transaminase / 5-aminovalerate transaminase: gabT.
Propanoyl-CoA <=> Propanoyl phosphate. Propanoyl-CoA + Orthophosphate <=> Propanoyl phosphate + CoA (R00921, EC 2.3.1.8). Catalysed by phosphate acetyltransferase: pta.
Propanoyl-CoA <=> (S)-Methylmalonyl-CoA. (S)-Methylmalonyl-CoA <=> Propanoyl-CoA + CO2 (R00923, EC 4.1.1.-). Catalysed by methylmalonyl-CoA decarboxylase: scpB (G2583_3573).
Propanoyl-CoA <=> 2-Methylacetoacetyl-CoA. Propanoyl-CoA + Acetyl-CoA <=> CoA + 2-Methylacetoacetyl-CoA (R00927, EC 2.3.1.16). Catalysed by acetyl-CoA acyltransferase: fadI, fadA.
Propanoyl-CoA <=> Succinyl-CoA. Propanoyl-CoA + Succinate <=> Succinyl-CoA + Propanoate (R11773, EC 2.8.3.27). Catalysed by propionyl-CoA:succinyl-CoA transferase: scpC (G2583_3574).
2,5-Dichloro-4-oxohex-2-enedioate <=> 2,5-Dichloro-carboxymethylenebut-2-en-4-olide. 2,5-Dichloro-carboxymethylenebut-2-en-4-olide + H2O <=> 2,5-Dichloro-4-oxohex-2-enedioate (R06835, EC 3.1.1.45). Catalysed by carboxymethylenebutenolidase: yghYX (G2583_3725), ysgA (G2583_4630).
Fumarate <=> L-Aspartate. L-Aspartate <=> Fumarate + Ammonia (R00490, EC 4.3.1.1). Catalysed by aspartate ammonia-lyase: aspA (G2583_4966).
L-Glutamate <=> L-Glutamine. L-Glutamine + H2O <=> L-Glutamate + Ammonia (R00256, EC 3.5.1.2, 6.3.5.5). Catalysed by glutaminase: ybaS (G2583_0598), yneH (G2583_1889); carbamoyl-phosphate synthase large subunit: carB; carbamoyl-phosphate synthase small subunit: carA.
2-Oxoglutaramate <=> 2-Oxoglutarate. 2-Oxoglutaramate + H2O <=> 2-Oxoglutarate + Ammonia (R00269, EC 3.5.1.3). Catalysed by omega-amidase: yafV (G2583_0255).
L-Glutamate <=> D-Glutamate (R00260, EC 5.1.1.3). Catalysed by glutamate racemase: murI (G2583_4782).
2-Oxoglutarate <=> L-Glutamate. 2 L-Glutamate + NADP+ <=> L-Glutamine + 2-Oxoglutarate + NADPH + H+ (R00114, EC 1.4.1.13). Catalysed by glutamate synthase (NADPH) large chain: gltB; glutamate synthase (NADPH) small chain: gltD.
L-Glutamate <=> (S)-1-Pyrroline-5-carboxylate. (S)-1-Pyrroline-5-carboxylate + NAD+ + 2 H2O <=> L-Glutamate + NADH + H+ (R00707, EC 1.2.1.88). Catalysed by RHH-type transcriptional regulator, proline utilization regulon repressor / proline dehydrogenase / delta 1-pyrroline-5-carboxylate dehydrogenase: putA.
Glyoxylate <=> 2-Hydroxy-3-oxopropanoate. 2 Glyoxylate <=> 2-Hydroxy-3-oxopropanoate + CO2 (R00013, EC 4.1.1.47). Catalysed by tartronate-semialdehyde synthase: gcl (G2583_0627).
2-Hydroxy-3-oxopropanoate <=> 2-Dehydro-3-deoxy-D-glucarate. 2-Hydroxy-3-oxopropanoate + Pyruvate <=> 2-Dehydro-3-deoxy-D-glucarate (R03277, EC 4.1.2.20). Catalysed by 2-dehydro-3-deoxyglucarate aldolase: garL (G2583_3848).
Glyoxylate <=> Glycolate. Glycolate + NADP+ <=> Glyoxylate + NADPH + H+ (R00465, EC 1.1.1.79). Catalysed by glyoxylate/hydroxypyruvate/2-ketogluconate reductase: ghrB; glyoxylate/hydroxypyruvate reductase: ghrA.
(4R)-4-Hydroxy-2-oxoglutarate <=> L-erythro-4-Hydroxyglutamate. L-erythro-4-Hydroxyglutamate + 2-Oxoglutarate <=> (4R)-4-Hydroxy-2-oxoglutarate + L-Glutamate (R05052, EC 2.6.1.1). Catalysed by aspartate aminotransferase: aspC.
L-erythro-4-Hydroxyglutamate <=> L-1-Pyrroline-3-hydroxy-5-carboxylate. L-1-Pyrroline-3-hydroxy-5-carboxylate + NAD+ + 2 H2O <=> L-erythro-4-Hydroxyglutamate + NADH + H+ (R04444, EC 1.2.1.88). Catalysed by RHH-type transcriptional regulator, proline utilization regulon repressor / proline dehydrogenase / delta 1-pyrroline-5-carboxylate dehydrogenase: putA.
L-erythro-4-Hydroxyglutamate <=> L-1-Pyrroline-3-hydroxy-5-carboxylate. L-1-Pyrroline-3-hydroxy-5-carboxylate + NADP+ + 2 H2O <=> L-erythro-4-Hydroxyglutamate + NADPH + H+ (R04445, EC 1.2.1.88). Catalysed by RHH-type transcriptional regulator, proline utilization regulon repressor / proline dehydrogenase / delta 1-pyrroline-5-carboxylate dehydrogenase: putA.
L-erythro-4-Hydroxyglutamate <=> L-4-Hydroxyglutamate semialdehyde. L-erythro-4-Hydroxyglutamate + NADH + H+ <=> L-4-Hydroxyglutamate semialdehyde + NAD+ + H2O (R05051, EC 1.2.1.88). Catalysed by RHH-type transcriptional regulator, proline utilization regulon repressor / proline dehydrogenase / delta 1-pyrroline-5-carboxylate dehydrogenase: putA.
Glyoxylate <=> Glycolate. Glycolate + Acceptor <=> Glyoxylate + Reduced acceptor (R00476, EC 1.1.99.14). Catalysed by glycolate dehydrogenase FAD-linked subunit: glcD; glycolate dehydrogenase FAD-binding subunit: glcE; glycolate dehydrogenase iron-sulfur subunit: glcF.
Glycolaldehyde <=> Glycolate. Glycolaldehyde + NAD+ + H2O <=> Glycolate + NADH + H+ (R01333, EC 1.2.1.21). Catalysed by lactaldehyde dehydrogenase / glycolaldehyde dehydrogenase: aldA (G2583_1777).
Pyridoxine <=> Pyridoxine phosphate. ATP + Pyridoxine <=> ADP + Pyridoxine phosphate (R01909, EC 2.7.1.35). Catalysed by pyridoxine kinase: pdxY (G2583_2031), pdxK (G2583_2950).
Pyridoxine <=> Pyridoxine phosphate. Pyridoxine + Orthophosphate <=> Pyridoxine phosphate + H2O (R01911, EC 3.1.3.74). Catalysed by sugar-phosphatase / pyridoxal phosphatase: yigL (G2583_4626).
Hydroxypyruvate <=> 2-Hydroxy-3-oxopropanoate (R01394, EC 5.3.1.22). Catalysed by hydroxypyruvate isomerase: hyi (G2583_0628).
Glycine <=> L-2-Amino-3-oxobutanoic acid. Acetyl-CoA + Glycine <=> CoA + L-2-Amino-3-oxobutanoic acid (R00371, EC 2.3.1.29). Catalysed by glycine C-acetyltransferase: kbl (G2583_4356).
Glycine <=> L-Threonine. L-Threonine <=> Glycine + Acetaldehyde (R00751, EC 4.1.2.48). Catalysed by threonine aldolase: ltaE (G2583_1107).
L-Threonine <=> L-2-Amino-3-oxobutanoic acid. L-Threonine + NAD+ <=> L-2-Amino-3-oxobutanoic acid + NADH + H+ (R01465, EC 1.1.1.103). Catalysed by threonine 3-dehydrogenase: tdh (G2583_4355).
Ammonia <=> Hydroxylamine. Ammonia + NAD+ + H2O <=> Hydroxylamine + NADH + H+ (R00143, EC 1.7.99.1). Catalysed by hydroxylamine reductase: hcp (G2583_1110).
Ammonia <=> Carbamoyl phosphate. ATP + Ammonia + HCO3- <=> ADP + Carbamoyl phosphate + H2O (R00150, EC 2.7.2.2). Catalysed by carbamate kinase: yahI (G2583_0428), ybcF (G2583_0641), yqeA (G2583_3528).
Carbamoyl phosphate + Oxamate <=> Oxalureate. Carbamoyl phosphate + Oxamate <=> Orthophosphate + Oxalureate (R02937, EC 2.1.3.5). Catalysed by oxamate carbamoyltransferase subunit AllF: fdrA (G2583_0638); oxamate carbamoyltransferase subunit AllG: ylbE (G2583_0639); oxamate carbamoyltransferase subunit AllH: ylbF (G2583_0640).
Pyruvate <=> (S)-Lactate. (S)-Lactate + 2 Ferricytochrome c <=> Pyruvate + 2 Ferrocytochrome c + 2 H+ (R00196, EC 1.1.2.3). Catalysed by L-lactate dehydrogenase (cytochrome): lldD (G2583_4344).
Acetate <=> Acetyl adenylate. ATP + Acetate <=> Diphosphate + Acetyl adenylate (R00316, EC 6.2.1.1). Catalysed by acetyl-CoA synthetase: acs.
Acetyl adenylate <=> Acetyl-CoA. Acetyl adenylate + CoA <=> AMP + Acetyl-CoA (R00236, EC 6.2.1.1). Catalysed by acetyl-CoA synthetase: acs.
Acetaldehyde <=> Acetate. Acetaldehyde + NADP+ + H2O <=> Acetate + NADPH + H+ (R00711, EC 1.2.1.-). Catalysed by aldehyde dehydrogenase: aldB (G2583_4323).
Methylphosphonate <=> alpha-D-Ribose 1-methylphosphonate 5-triphosphate. ATP + Methylphosphonate <=> alpha-D-Ribose 1-methylphosphonate 5-triphosphate + Adenine (R10185, EC 2.7.8.37). Catalysed by alpha-D-ribose 1-methylphosphonate 5-triphosphate synthase subunit PhnL: phnL (G2583_4923); alpha-D-ribose 1-methylphosphonate 5-triphosphate synthase subunit PhnI: phnI (G2583_4926); alpha-D-ribose 1-methylphosphonate 5-triphosphate synthase subunit PhnH: phnH (G2583_4927); alpha-D-ribose 1-methylphosphonate 5-triphosphate synthase subunit PhnG: phnG (G2583_4928).
alpha-D-Ribose 1-methylphosphonate 5-triphosphate <=> alpha-D-Ribose 1-methylphosphonate 5-phosphate. alpha-D-Ribose 1-methylphosphonate 5-triphosphate + H2O <=> alpha-D-Ribose 1-methylphosphonate 5-phosphate + Diphosphate (R10186, EC 3.6.1.63). Catalysed by alpha-D-ribose 1-methylphosphonate 5-triphosphate diphosphatase: phnM (G2583_4922).
alpha-D-Ribose 1-methylphosphonate 5-phosphate <=> alpha-D-Ribose 1,2-cyclic phosphate 5-phosphate. alpha-D-Ribose 1-methylphosphonate 5-phosphate + S-Adenosyl-L-methionine + Reduced acceptor <=> alpha-D-Ribose 1,2-cyclic phosphate 5-phosphate + Methane + L-Methionine + 5'-Deoxyadenosine + Acceptor (R10204, EC 4.7.1.1). Catalysed by alpha-D-ribose 1-methylphosphonate 5-phosphate C-P lyase: phnJ (G2583_4925).
alpha-D-Ribose 1,2-cyclic phosphate 5-phosphate <=> D-Ribose 1,5-bisphosphate. alpha-D-Ribose 1,2-cyclic phosphate 5-phosphate + H2O <=> D-Ribose 1,5-bisphosphate (R10205, EC 3.1.4.55). Catalysed by phosphoribosyl 1,2-cyclic phosphate phosphodiesterase: phnP (G2583_4919).
D-Ribose 1,5-bisphosphate <=> 5-Phospho-alpha-D-ribose 1-diphosphate. D-Ribose 1,5-bisphosphate + ATP <=> 5-Phospho-alpha-D-ribose 1-diphosphate + ADP (R06836, EC 2.7.4.23). Catalysed by ribose 1,5-bisphosphokinase: phnN (G2583_4921).
(R)-Lactate <=> Methylglyoxal. (R)-Lactate <=> Methylglyoxal + H2O (R09796, EC 4.2.1.130). Catalysed by D-lactate dehydratase / protein deglycase: hchA (G2583_2417).
Methylglyoxal <=> Pyruvate. Methylglyoxal + NAD+ + H2O <=> Pyruvate + NADH + H+ (R00203, EC 1.2.1.22). Catalysed by lactaldehyde dehydrogenase / glycolaldehyde dehydrogenase: aldA.
Acetyl phosphate <=> Acetate. Acetyl phosphate + H2O <=> Acetate + Orthophosphate (R00317, EC 3.6.1.7). Catalysed by acylphosphatase: yccX (G2583_1203).
Pyruvate <=> Acetyl-CoA. Acetyl-CoA + Formate <=> CoA + Pyruvate (R00212, EC 2.3.1.54). Catalysed by formate C-acetyltransferase: pflB (G2583_1138), tdcE (G2583_3836).
Pyruvate <=> (R)-Lactate. (R)-Lactate + NAD+ <=> Pyruvate + NADH + H+ (R00704, EC 1.1.1.28). Catalysed by D-lactate dehydrogenase (quinone): dld (G2583_2670); D-lactate dehydrogenase: ldhA (G2583_1757).
Pyruvate <=> L-Cysteine. L-Cysteine + H2O <=> Hydrogen sulfide + Pyruvate + Ammonia (R00782, EC 4.4.1.13). Catalysed by cysteine-S-conjugate beta-lyase: metC; cysteine-S-conjugate beta-lyase: malY.
L-Cystine <=> Thiocysteine. L-Cystine + H2O <=> Pyruvate + Ammonia + Thiocysteine (R02408, EC 4.4.1.13). Catalysed by cysteine-S-conjugate beta-lyase: metC; cysteine-S-conjugate beta-lyase: malY.
L-Cysteate <=> 3-Sulfopyruvate. L-Cysteate + 2-Oxoglutarate <=> 3-Sulfopyruvate + L-Glutamate (R02433, EC 2.6.1.1). Catalysed by aspartate aminotransferase: aspC.
D-Alanine <=> D-Alanyl-D-alanine. ATP + 2 D-Alanine <=> ADP + Orthophosphate + D-Alanyl-D-alanine (R01150, EC 6.3.2.4). Catalysed by D-alanine-D-alanine ligase: ddlB (G2583_0096), ddlA (G2583_0489).
Pyruvate <=> Mercaptopyruvate. Mercaptopyruvate + Thioredoxin <=> Hydrogen sulfide + Pyruvate + Thioredoxin disulfide (R03105, EC 2.8.1.2). Catalysed by thiosulfate/3-mercaptopyruvate sulfurtransferase: sseA (G2583_3050).
L-Cysteine <=> D-Cysteine (R00903, EC 5.1.1.10). Catalysed by amino-acid racemase: ygeA.
D-Cysteine <=> Pyruvate. D-Cysteine + H2O <=> Hydrogen sulfide + Ammonia + Pyruvate (R01874, EC 4.4.1.15). Catalysed by D-cysteine desulfhydrase: dcyD (G2583_2370).
Pyruvate <=> Acetate. Pyruvate + Ubiquinone + H2O <=> Acetate + Ubiquinol + CO2 (R03145, EC 1.2.5.1). Catalysed by pyruvate dehydrogenase (quinone): poxB (G2583_1108).
3-Sulfinylpyruvate <=> 3-Sulfino-L-alanine. 3-Sulfino-L-alanine + 2-Oxoglutarate <=> 3-Sulfinylpyruvate + L-Glutamate (R02619, EC 2.6.1.1). Catalysed by aspartate aminotransferase: aspC.
L-Cysteine + [Enzyme]-cysteine <=> [Enzyme]-S-sulfanylcysteine. [Enzyme]-cysteine + L-Cysteine <=> [Enzyme]-S-sulfanylcysteine + L-Alanine (R07460, EC 2.8.1.7). Catalysed by cysteine desulfurase: iscS (G2583_3060).
3-Sulfino-L-alanine <=> Hypotaurine. 3-Sulfino-L-alanine <=> Hypotaurine + CO2 (R02466, EC 4.1.1.15). Catalysed by glutamate decarboxylase: gadB, gadA.
Taurine <=> L-Cysteate. L-Cysteate <=> Taurine + CO2 (R01682, EC 4.1.1.15). Catalysed by glutamate decarboxylase: gadB, gadA.
Pyruvate <=> (R)-Lactate. (R)-Lactate + Quinone <=> Pyruvate + Hydroquinone (R11591, EC 1.1.5.12). Catalysed by D-lactate dehydrogenase (quinone): dld.
Mercaptopyruvate <=> L-Cysteine. L-Cysteine + 2-Oxoglutarate <=> Mercaptopyruvate + Glutamate (R00896, EC 2.6.1.1). Catalysed by aspartate aminotransferase: aspC.
Methylglyoxal <=> Hydroxyacetone. Methylglyoxal + NADPH + H+ <=> Hydroxyacetone + NADP+ (R02528, EC 1.1.1.-). Catalysed by NADP-dependent alcohol dehydrogenase: yqhD (G2583_3735).
Methylglyoxal <=> Hydroxyacetone. Methylglyoxal + NADH + H+ <=> Hydroxyacetone + NAD+ (R10718, EC 1.1.1.-). Catalysed by methylglyoxal reductase: ydjG (G2583_2218).
Phosphoenolpyruvate <=> Pyruvate. Nucleoside triphosphate + Pyruvate <=> NDP + Phosphoenolpyruvate (R02320, EC 2.7.1.40). Catalysed by pyruvate kinase: pykF, pykA.
Oxaloacetate <=> L-Aspartate. L-Aspartate + H2O + Oxygen <=> Oxaloacetate + Ammonia + Hydrogen peroxide (R00357, EC 1.4.3.16). Catalysed by L-aspartate oxidase: nadB.
2-Oxoglutarate <=> Succinyl-CoA. 2-Oxoglutarate + CoA + NAD+ <=> Succinyl-CoA + CO2 + NADH + H+ (R08549, EC 1.2.1.105). Catalysed by 2-oxoglutarate dehydrogenase E1 component: sucA; dihydrolipoyl dehydrogenase: lpd; 2-oxoglutarate dehydrogenase E2 component (dihydrolipoamide succinyltransferase): sucB.
D-Glutamate <=> D-Glutamine. D-Glutamine + H2O <=> D-Glutamate + Ammonia (R01579, EC 3.5.1.2). Catalysed by glutaminase: ybaS, yneH.
L-Glutamine <=> D-Glutamine (R00579, EC 5.1.1.10). Catalysed by amino-acid racemase: ygeA.
4-Hydroxybutanoic acid <=> Succinate semialdehyde. 4-Hydroxybutanoic acid + NAD+ <=> Succinate semialdehyde + NADH + H+ (R01644, EC 1.1.1.61). Catalysed by 4-hydroxybutyrate dehydrogenase / sulfolactaldehyde 3-reductase: yihU.
2-Hydroxy-2,4-pentadienoate <=> 2-Hydroxy-6-oxonona-2,4-diene-1,9-dioate. 2-Hydroxy-2,4-pentadienoate + Succinate <=> 2-Hydroxy-6-oxonona-2,4-diene-1,9-dioate + H2O (R02603, EC 3.7.1.14). Catalysed by 2-hydroxy-6-oxonona-2,4-dienedioate hydrolase: mhpC.
2-Methylprop-2-enoyl-CoA <=> (S)-3-Hydroxyisobutyryl-CoA. 2-Methylprop-2-enoyl-CoA + H2O <=> (S)-3-Hydroxyisobutyryl-CoA (R04224, EC 4.2.1.17). Catalysed by 3-hydroxyacyl-CoA dehydrogenase / enoyl-CoA hydratase / 3-hydroxybutyryl-CoA epimerase: fadJ; 3-hydroxyacyl-CoA dehydrogenase / enoyl-CoA hydratase / 3-hydroxybutyryl-CoA epimerase / enoyl-CoA isomerase: fadB.
(S)-Methylmalonate semialdehyde <=> L-3-Aminoisobutanoate. L-3-Aminoisobutanoate + 2-Oxoglutarate <=> (S)-Methylmalonate semialdehyde + L-Glutamate (R04188, EC 2.6.1.22). Catalysed by 4-aminobutyrate aminotransferase / (S)-3-amino-2-methylpropionate transaminase / 5-aminovalerate transaminase: gabT.
(9Z,12Z,15Z)-Octadecatrienoic acid <=> Phosphatidylcholine. Phosphatidylcholine + H2O <=> 1-Acyl-sn-glycero-3-phosphocholine + (9Z,12Z,15Z)-Octadecatrienoic acid (R07859, EC 3.1.1.4). Catalysed by phospholipase A1/A2: pldA (G2583_4621).
(9Z,12Z,15Z)-Octadecatrienoic acid <=> Phosphatidylcholine. Phosphatidylcholine + H2O <=> 2-Acyl-sn-glycero-3-phosphocholine + (9Z,12Z,15Z)-Octadecatrienoic acid (R07860, EC 3.1.1.32). Catalysed by phospholipase A1/A2: pldA.
D-Phenylalanine <=> Phenylpyruvate. D-Phenylalanine + H2O + Quinone <=> Phenylpyruvate + Ammonia + Hydroquinone (R01374, EC 1.4.5.1). Catalysed by D-amino-acid dehydrogenase: dadA (G2583_1450).
2,5-Dihydroxybenzoate <=> Maleylpyruvate. 2,5-Dihydroxybenzoate + Oxygen <=> Maleylpyruvate (R02656, EC 1.13.11.4). Catalysed by gentisate 1,2-dioxygenase: gtdA (G2583_2681).
3-Fumarylpyruvate <=> Fumarate + Pyruvate. 3-Fumarylpyruvate + H2O <=> Fumarate + Pyruvate (R01085, EC 3.7.1.20). Catalysed by fumarylpyruvate hydrolase: G2583_2680.
L-Phenylalanine <=> N-Acetyl-L-phenylalanine. Acetyl-CoA + L-Phenylalanine <=> CoA + N-Acetyl-L-phenylalanine (R00693, EC 2.3.1.53). Catalysed by L-phenylalanine/L-methionine N-acetyltransferase: yhhY (G2583_4144).
L-Phenylalanine <=> 2-Phenylacetamide. L-Phenylalanine + Oxygen <=> 2-Phenylacetamide + CO2 (R00698, EC 1.11.1.21). Catalysed by catalase-peroxidase: katG (G2583_4754).
Mandelonitrile <=> Prunasin. Prunasin + H2O <=> Mandelonitrile + D-Glucose (R02558, EC 3.2.1.21). Catalysed by beta-glucosidase: bglX (G2583_2669).
Prunasin <=> Amygdalin. Prunasin + D-Glucose <=> Amygdalin + H2O (R02985, EC 3.2.1.21). Catalysed by beta-glucosidase: bglX.
Quercetin <=> Isoquercitrin. Isoquercitrin + H2O <=> Quercetin + beta-D-Glucose (R13065, EC 3.2.1.21). Catalysed by beta-glucosidase: bglX.
4-Coumaryl alcohol <=> p-Hydroxyphenyl lignin (R04007, EC 1.11.1.21). Catalysed by catalase-peroxidase: katG.
Coniferyl alcohol <=> Guaiacyl lignin (R02596, EC 1.11.1.21). Catalysed by catalase-peroxidase: katG.
Sinapyl alcohol <=> Syringyl lignin (R03919, EC 1.11.1.21). Catalysed by catalase-peroxidase: katG.
Itaconate <=> Itaconyl-CoA. ATP + Itaconate + CoA <=> ADP + Orthophosphate + Itaconyl-CoA (R02404, EC 6.2.1.5). Catalysed by succinyl-CoA synthetase alpha subunit: sucD; succinyl-CoA synthetase beta subunit: sucC.
Glycerone phosphate <=> Methylglyoxal. Glycerone phosphate <=> Methylglyoxal + Orthophosphate (R01016, EC 4.2.3.3). Catalysed by methylglyoxal synthase: mgsA (G2583_1198).
D-Ribulose 5-phosphate <=> D-Ribulose. ATP + D-Ribulose <=> ADP + D-Ribulose 5-phosphate (R01526, EC 2.7.1.16, 2.7.1.47). Catalysed by L-ribulokinase: araB (G2583_0066); D-ribulokinase: rtlK (G2583_2621).
D-Ribulose <=> Ribitol. Ribitol + NAD+ <=> D-Ribulose + NADH + H+ (R01895, EC 1.1.1.56). Catalysed by ribitol 2-dehydrogenase: G2583_2620.
GTP <=> GMP. GTP + H2O <=> GMP + Diphosphate (R00426, EC 3.6.1.9). Catalysed by nucleoside triphosphate diphosphatase: mazG.
GTP <=> Guanosine 3'-diphosphate 5'-triphosphate. ATP + GTP <=> AMP + Guanosine 3'-diphosphate 5'-triphosphate (R00429, EC 2.7.6.5). Catalysed by GTP pyrophosphokinase: relA (G2583_3436); GTP diphosphokinase / guanosine-3',5'-bis(diphosphate) 3'-diphosphatase: spoT (G2583_4386).
Guanosine 3'-diphosphate 5'-triphosphate <=> Guanosine 3',5'-bis(diphosphate). Guanosine 3'-diphosphate 5'-triphosphate + H2O <=> Guanosine 3',5'-bis(diphosphate) + Orthophosphate (R03409, EC 3.6.1.11, 3.6.1.40). Catalysed by exopolyphosphatase / guanosine-5'-triphosphate,3'-diphosphate pyrophosphatase: ppx (G2583_3025), gpp (G2583_4572).
Guanosine 3',5'-bis(diphosphate) <=> GDP. Guanosine 3',5'-bis(diphosphate) + H2O <=> GDP + Diphosphate (R00336, EC 3.1.7.2). Catalysed by GTP diphosphokinase / guanosine-3',5'-bis(diphosphate) 3'-diphosphatase: spoT.
GDP <=> GTP. GTP + Pyruvate <=> GDP + Phosphoenolpyruvate (R00430, EC 2.7.1.40). Catalysed by pyruvate kinase: pykF, pykA.
GTP <=> 3',5'-Cyclic GMP. GTP <=> 3',5'-Cyclic GMP + Diphosphate (R00434, EC 4.6.1.1). Catalysed by adenylate cyclase, class 1: cyaA (G2583_4602).
GMP <=> Guanosine. ATP + Guanosine <=> ADP + GMP (R01228, EC 2.7.1.73). Catalysed by inosine kinase: gsk (G2583_0589).
Guanine <=> GMP. GMP + Diphosphate <=> Guanine + 5-Phospho-alpha-D-ribose 1-diphosphate (R01229, EC 2.4.2.22, 2.4.2.8). Catalysed by hypoxanthine phosphoribosyltransferase: hpt (G2583_0129); xanthine phosphoribosyltransferase: gpt (G2583_0274).
Xanthine <=> Xanthosine 5'-phosphate. Xanthosine 5'-phosphate + Diphosphate <=> Xanthine + 5-Phospho-alpha-D-ribose 1-diphosphate (R02142, EC 2.4.2.22, 2.4.2.8). Catalysed by hypoxanthine phosphoribosyltransferase: hpt; xanthine phosphoribosyltransferase: gpt.
Xanthosine 5'-phosphate <=> Xanthosine. Xanthosine 5'-phosphate + H2O <=> Xanthosine + Orthophosphate (R02719, EC 3.1.3.5). Catalysed by 5'-nucleotidase: nagD; 5'/3'-nucleotidase: surE; 5'-nucleotidase / UDP-sugar diphosphatase: ushA.
Xanthosine <=> Xanthine. Xanthosine + Orthophosphate <=> Xanthine + alpha-D-Ribose 1-phosphate (R02297, EC 2.4.2.1). Catalysed by purine-nucleoside phosphorylase: deoD; purine/pyrimidine-nucleoside phosphorylase: yaiE.
dGTP <=> dGMP. dGTP + H2O <=> dGMP + Diphosphate (R01855, EC 3.6.1.-). Catalysed by XTP/dITP diphosphohydrolase: rdgB (G2583_3613).
dGTP <=> Deoxyguanosine. dGTP + H2O <=> Deoxyguanosine + Triphosphate (R01856, EC 3.1.5.1). Catalysed by dGTPase: dgt (G2583_0164).
Deoxyguanosine <=> dGMP. dGMP + H2O <=> Deoxyguanosine + Orthophosphate (R01968, EC 3.1.3.5, 3.1.3.89). Catalysed by 5'-nucleotidase: nagD; 5'/3'-nucleotidase: surE; 5'-nucleotidase: yfdR (G2583_5180); 5'-deoxynucleotidase: yfbR (G2583_2828); 5'-nucleotidase / UDP-sugar diphosphatase: ushA.
Deoxyguanosine <=> Guanine. Deoxyguanosine + Orthophosphate <=> Guanine + 2-Deoxy-D-ribose 1-phosphate (R01969, EC 2.4.2.1). Catalysed by purine-nucleoside phosphorylase: deoD.
GTP <=> dGTP. GTP + Formate <=> dGTP + CO2 + H2O (R11633, EC 1.1.98.6). Catalysed by ribonucleoside-triphosphate reductase (formate): nrdD (G2583_5067).
Dihydrofolate <=> Folate. Dihydrofolate + NAD+ <=> Folate + NADH + H+ (R02235, EC 1.5.1.3). Catalysed by dihydrofolate reductase: folA.
Folate <=> Tetrahydrofolate. Tetrahydrofolate + 2 NAD+ <=> Folate + 2 NADH + 2 H+ (R00937, EC 1.5.1.3). Catalysed by dihydrofolate reductase: folA.
Tetrahydrofolate <=> 10-Formyltetrahydrofolate. 10-Formyltetrahydrofolate + H2O <=> Formate + Tetrahydrofolate (R00944, EC 3.5.1.10). Catalysed by formyltetrahydrofolate deformylase: purU (G2583_1506).
Folinic acid <=> 5,10-Methenyltetrahydrofolate. ATP + Folinic acid + H+ <=> ADP + Orthophosphate + 5,10-Methenyltetrahydrofolate (R02301, EC 6.3.3.2). Catalysed by 5-formyltetrahydrofolate cyclo-ligase: ygfA (G2583_3564).
Tetrahydrofolate <=> 10-Formyltetrahydrofolate. L-Methionyl-tRNA + 10-Formyltetrahydrofolate <=> Tetrahydrofolate + N-Formylmethionyl-tRNA (R03940, EC 2.1.2.9). Catalysed by methionyl-tRNA formyltransferase: fmt (G2583_4006).
Tetrahydrofolate <=> 5,10-Methenyltetrahydrofolate. 5'-Phosphoribosylglycinamide + 5,10-Methenyltetrahydrofolate + H2O <=> 5'-Phosphoribosyl-N-formylglycinamide + Tetrahydrofolate (R04326, EC 2.1.2.2). Catalysed by phosphoribosylglycinamide formyltransferase 1: purN.
Folate <=> Tetrahydrofolate. Tetrahydrofolate + 2 NADP+ <=> Folate + 2 NADPH + 2 H+ (R00940, EC 1.5.1.3). Catalysed by dihydrofolate reductase: folA.
Dihydrofolate <=> Folate. Dihydrofolate + NADP+ <=> Folate + NADPH + H+ (R02236, EC 1.5.1.3). Catalysed by dihydrofolate reductase: folA.
Hydrogen sulfide <=> Thiosulfate. Thiosulfate + Menaquinol <=> Sulfite + Hydrogen sulfide + Menaquinone (R10149, EC 1.8.5.5). Catalysed by thiosulfate reductase cytochrome b subunit: ydhU (G2583_2065).
Thiosulfate <=> Sulfite. Thiosulfate + Cyanide ion <=> Sulfite + Thiocyanate (R01931, EC 2.8.1.1). Catalysed by thiosulfate/3-mercaptopyruvate sulfurtransferase: sseA; thiosulfate sulfurtransferase: glpE (G2583_4124); thiosulfate sulfurtransferase: pspE (G2583_1655).
P1,P4-Bis(5'-adenosyl)tetraphosphate <=> ADP. P1,P4-Bis(5'-adenosyl)tetraphosphate + H2O <=> 2 ADP (R00125, EC 3.6.1.41). Catalysed by bis(5'-nucleosyl)-tetraphosphatase (symmetrical): apaH (G2583_0053).
AMP <=> Adenine. AMP + H2O <=> Adenine + D-Ribose 5-phosphate (R00182, EC 3.2.2.4). Catalysed by AMP nucleosidase: amn (G2583_2491); pyrimidine/purine-5'-nucleotide nucleosidase: ygdH (G2583_3448).
Adenosine <=> Adenine. Adenosine + Orthophosphate <=> Adenine + alpha-D-Ribose 1-phosphate (R01561, EC 2.4.2.1). Catalysed by purine-nucleoside phosphorylase: deoD; purine-nucleoside/S-methyl-5'-thioadenosine phosphorylase / adenosine deaminase: yfiH; purine/pyrimidine-nucleoside phosphorylase: yaiE.
AMP <=> Adenine. AMP + Diphosphate <=> Adenine + 5-Phospho-alpha-D-ribose 1-diphosphate (R00190, EC 2.4.2.7). Catalysed by adenine phosphoribosyltransferase: apt (G2583_0581).
ATP <=> AMP. ATP + H2O <=> AMP + Diphosphate (R00087, EC 3.6.1.9). Catalysed by nucleoside triphosphate diphosphatase: mazG.
ATP <=> 3',5'-Cyclic AMP. ATP <=> 3',5'-Cyclic AMP + Diphosphate (R00089, EC 4.6.1.1). Catalysed by adenylate cyclase, class 1: cyaA.
3',5'-Cyclic AMP <=> AMP. 3',5'-Cyclic AMP + H2O <=> AMP (R00191, EC 3.1.4.53). Catalysed by 3',5'-cyclic-AMP phosphodiesterase: cpdA (G2583_3758).
dATP <=> dADP. dATP + Pyruvate <=> dADP + Phosphoenolpyruvate (R01138, EC 2.7.1.40). Catalysed by pyruvate kinase: pykF, pykA.
dADP <=> dAMP. ATP + dAMP <=> ADP + dADP (R01547, EC 2.7.4.3). Catalysed by adenylate kinase: adk.
dAMP <=> Deoxyadenosine. dAMP + H2O <=> Deoxyadenosine + Orthophosphate (R02088, EC 3.1.3.5, 3.1.3.89). Catalysed by 5'-nucleotidase: nagD; 5'/3'-nucleotidase: surE; 5'-nucleotidase: yfdR; 5'-deoxynucleotidase: yfbR; 5'-nucleotidase / UDP-sugar diphosphatase: ushA.
Deoxyadenosine <=> Deoxyinosine. Deoxyadenosine + H2O <=> Deoxyinosine + Ammonia (R02556, EC 3.5.4.4). Catalysed by adenosine deaminase: add.
Deoxyadenosine <=> Adenine. Deoxyadenosine + Orthophosphate <=> Adenine + 2-Deoxy-D-ribose 1-phosphate (R02557, EC 2.4.2.1). Catalysed by purine-nucleoside phosphorylase: deoD.
ATP <=> dATP. ATP + Formate <=> dATP + CO2 + H2O (R11634, EC 1.1.98.6). Catalysed by ribonucleoside-triphosphate reductase (formate): nrdD.
Methanesulfonic acid <=> Sulfite. Methanesulfonic acid + Reduced FMN + Oxygen <=> FMN + Sulfite + H2O + Formaldehyde (R10206, EC 1.14.14.34, 1.14.14.5). Catalysed by FMN reductase: ssuE (G2583_1172); alkanesulfonate monooxygenase: ssuD (G2583_1170).
Dimethyl sulfide <=> Dimethyl sulfoxide. Dimethyl sulfide + Menaquinone + H2O <=> Dimethyl sulfoxide + Menaquinol (R09501, EC 1.8.5.3). Catalysed by anaerobic dimethyl sulfoxide reductase subunit A: dmsA (G2583_1131); anaerobic dimethyl sulfoxide reductase subunit B: dmsB (G2583_1132); anaerobic dimethyl sulfoxide reductase subunit C: dmsC (G2583_1133).
